Butanoate metabolism in Odoribacter splanchnicus
Subsystem of Odoribacter_splanchnicus_1651_6_DSM_20712 (opencobra/cobratoolbox), a genome-scale metabolic model of Odoribacter splanchnicus. It holds 14 reactions and 10 genes.

1. 4-Hydroxybutanoate:NAD+ oxidoreductase (4HBNOX)
   NAD+ + 4-Hydroxybutanoate ⇌ H+ + NADH + Succinic semialdehyde  (cytosol)
   Genes: 709991.5.peg.2193

2. succinate-semialdehyde dehydrogenase (NAD), reversible (SSALxr)
   H2O + NAD+ + Succinic semialdehyde ⇌ 2 H+ + NADH + Succinate  (cytosol)

3. succinate-semialdehyde dehydrogenase (NADP), reversible (SSALyr)
   NADP+ + H2O + Succinic semialdehyde ⇌ 2 H+ + NADPH + Succinate  (cytosol)

4. 3-keto-5-aminohexanoate cleavage enzyme (5A3OHEXCLE)
   3-keto-5-aminohexanoate + Acetyl-CoA → L-3-Aminobutyryl-CoA + acetoacetate  (cytosol)

5. butyrate---acetoacetate CoA-transferase (BCOAACT)
   acetoacetate + Butanoyl-CoA ⇌ Acetoacetyl-CoA + butyrate  (cytosol)
   Genes: 709991.5.peg.3379 or 709991.5.peg.3388

6. acetoacetyl-CoA reductase (PHPB2)
   H+ + NADPH + Acetoacetyl-CoA ⇌ NADP+ + (S)-3-hydroxybutanoyl-CoA(4-)  (cytosol)
   Genes: 709991.5.peg.3394

7. Butyrate kinase, reversible (BUTKr), EC 2.7.2.7
   ATP + butyrate ⇌ ADP + Butanoyl phosphate  (cytosol)
   Genes: 709991.5.peg.711

8. Phosphate butyryltransferase (EC 2.3.1.19) (PBUTT)
   phosphate + Butanoyl-CoA ⇌ CoA + Butanoyl phosphate  (cytosol)
   Genes: 709991.5.peg.652

9. acetyl-CoA: 4-hydroxybutanoate CoA transferase (ACCOAT)
   Acetyl-CoA + 4-Hydroxybutanoate ⇌ 4-Hydroxybutyryl-CoA + acetate  (cytosol)
   Genes: 709991.5.peg.2194

10. 3-hydroxybutyryl-CoA dehydratase (3HBCD)
   4-Hydroxybutyryl-CoA ⇌ H2O + 3-Butenoyl-CoA  (cytosol)
   Genes: 709991.5.peg.2196

11. Vinylacetyl-CoA delta3-delta2-isomerase (3BTCOAI)
   3-Butenoyl-CoA ⇌ crotonoyl-CoA(4-)  (cytosol)
   Genes: 709991.5.peg.2196

12. acyl-CoA dehydrogenase (butanoyl-CoA) (ACOAD1i)
   H+ + NADH + crotonoyl-CoA(4-) → NAD+ + Butanoyl-CoA  (cytosol)
   Genes: 709991.5.peg.2187 or 709991.5.peg.3390

13. Conversion of crotonoyl-CoA to butyryl-CoA by Bcd-Etf complex (BTCOADH)
   2 H+ + 2 NADH + crotonoyl-CoA(4-) + Oxidized ferredoxin ⇌ 2 NAD+ + Butanoyl-CoA + Reduced ferredoxin  (cytosol)

14. Ferredoxin:NAD oxidoreductase, generating a proton motive force (FDNADOX_H)
   NAD+ [cytosol] + Reduced ferredoxin [cytosol] ⇌ NADH [cytosol] + H+ [extracellular space] + Oxidized ferredoxin [cytosol]